One subsystem of HOT1A3_NCBI_EC_numbers_gapfill_model_SEED_model (wosnat/HOT1A3-model), a genome-scale metabolic model of an organism or community that the file does not name: 13 reactions and 8 genes.
The model file names no subsystems; reactions are grouped by the subsystem or pathway that their identifiers have in BiGG, VMH, KEGG or MetaCyc, so a group may be only a fragment of its pathway.

- H2O + Acetyl-CoA + 3-Methyl-2-oxobutanoate → CoA + H+ + 2-Isopropylmalate in the cytosol_0. acetyl CoA 3 methyl 2 oxobutanoate C acetyltransferase thioester hydrolysing carboxymethyl forming (EC 2.3.3.13, 4.1.3.12), encoded by ACZ81_RS04565.
- 2-Isopropylmalate ⇌ H2O + 2-Isopropylmaleate in the cytosol_0. 2-Isopropylmalate hydro-lyase (EC 4.2.1.33), encoded by ACZ81_RS04550 or ACZ81_RS04555.
- 3-Isopropylmalate ⇌ H2O + 2-Isopropylmaleate in the cytosol_0. 3-Isopropylmalate hydro-lyase (EC 4.2.1.33), encoded by ACZ81_RS04555 or ACZ81_RS04550.
- NADP + 2,3-Dihydroxy-3-methylvalerate ⇌ NADPH + H+ + (R)-3-Hydroxy-3-methyl-2-oxopentanoate in the cytosol_0. 2 3 Dihydroxy 3 methylpentanoate NADP plus oxidoreductase isomerizing (EC 1.1.1.86), encoded by ACZ81_RS19620.
- 2-Aceto-2-hydroxybutanoate ⇌ (R)-3-Hydroxy-3-methyl-2-oxopentanoate in the cytosol_0. (S)-2-Aceto-2-hydroxybutanoate:NADP+ oxidoreductase (isomerizing) (EC 1.1.1.86, 5.4.99.3), encoded by ACZ81_RS19620.
- NAD + 3-Isopropylmalate ⇌ NADH + H+ + 2-isopropyl-3-oxosuccinate in the cytosol_0. 3-Isopropylmalate:NAD+ oxidoreductase (EC 1.1.1.85), encoded by ACZ81_RS04560.
- H+ + 2-isopropyl-3-oxosuccinate → CO2 + 4MOP in the cytosol_0. 2-Oxo-4-methyl-3-carboxypentanoate decarboxylation, encoded by unknown gene.
- 2,3-Dihydroxy-3-methylvalerate → H2O + 3MOP in the cytosol_0. 2 3 Dihydroxy 3 methylpentanoate hydro lyase (EC 4.2.1.9), encoded by ACZ81_RS19600.
- NADH + CO2 + 2-Oxobutyrate ⇌ NAD + D-erythro-3-Methylmalate in the cytosol_0. 2R 3S 3 methylmalate NAD plus oxidoreductase (EC 1.1.1.85), encoded by ACZ81_RS04560.
- NADP + 2,3-Dihydroxy-isovalerate ⇌ NADPH + H+ + 2-Oxo-3-hydroxyisovalerate in the cytosol_0. 2 3 Dihydroxy 3 methylbutanoate NADP plus oxidoreductase isomerizing (EC 1.1.1.86), encoded by ACZ81_RS19620.
- (2S)-2-hydroxy-2-methyl-3-oxobutanoate ⇌ 2-Oxo-3-hydroxyisovalerate in the cytosol_0. (S)-2-Acetolactate methylmutase (EC 1.1.1.86, 5.4.99.3), encoded by ACZ81_RS19620.
- Pyruvate + H+ + 2-Oxobutyrate → CO2 + 2-Aceto-2-hydroxybutanoate in the cytosol_0. pyruvate 2 oxobutanoate acetaldehydetransferase decarboxylating (EC 2.2.1.6), encoded by ACZ81_RS18265 or ACZ81_RS02230.
- 2 Pyruvate + H+ → CO2 + (2S)-2-hydroxy-2-methyl-3-oxobutanoate in the cytosol_0. pyruvate pyruvate acetaldehydetransferase decarboxylating (EC 2.2.1.6, 4.1.3.18), encoded by ACZ81_RS02230 or ACZ81_RS18265.

Subsystem: Valine, leucine and isoleucine biosynthesis